Pathway: RNA degradation - Salmonella enterica subsp. enterica serovar Typhimurium D23580
KEGG pathway sev03018
Organism: Salmonella enterica subsp. enterica serovar Typhimurium D23580 (Prokaryotes > Bacteria > Enterobacteria > Salmonella)
Derived from the reference map by orthology, which does not show that the pathway is active here.
Only part of this genome's gene assignments is listed here.
Class: Genetic Information Processing > Folding, sorting and degradation

Genes:
STMMW_40271: 6-phosphofructokinase [K00850; EC 2.7.1.11]
STMMW_25181: ATP-polyphosphate phosphotransferase [K00937; EC 2.7.4.1]
STMMW_32821: polynucleotide phosphorylase [K00962; EC 2.7.7.8]
STMMW_01901: poly(A) polymerase [K00970; EC 2.7.7.19]
STMMW_29151: 2-phospho-D-glycerate hydro-lyase [K01689; EC 4.2.1.11]
STMMW_39291: ATP-dependent DNA helicase [K03654; EC 5.6.2.4]
STMMW_38901: putative ATP-dependent RNA helicase [K03732; EC 5.6.2.7]
STMMW_00111: DnaK protein (heat shock protein 70) [K04043]
STMMW_42791: GroEL protein [K04077; EC 5.6.1.7]
STMMW_32801: ATP-dependent RNA helicase (dead-box protein) [K05592; EC 5.6.2.7]
STMMW_11931: ribonuclease E [K08300; EC 3.1.26.12]
STMMW_08721: putative ATP-dependent RNA helicase rhlE [K11927; EC 5.6.2.7]
STMMW_43121: ribonuclease R (RNase R) [K12573; EC 3.1.13.1]
